Methane metabolism - Butyrate-producing bacterium SM4/1
KEGG pathway bprm00680
Organism: Butyrate-producing bacterium SM4/1 (Prokaryotes > Bacteria > Clostridia > unclassified Eubacteriales)
Projected from a reference pathway through KEGG orthologs, so not all of it need apply to this organism.
Only part of this genome's gene assignments is listed here.
Class: Metabolism > Energy metabolism

Serine biosynthesis, glycerate-3P => serine (module M00020, partly present)
1) 3-Phospho-D-glycerate => 3-Phosphonooxypyruvate. 3-Phospho-D-glycerate + NAD+ <=> 3-Phosphonooxypyruvate + NADH + H+ (R01513, EC 1.1.1.95). Catalysed by D-3-phosphoglycerate dehydrogenase / 2-oxoglutarate reductase: CL3_21310.
2) 3-Phosphonooxypyruvate => O-Phospho-L-serine. Reaction R04173.
3) O-Phospho-L-serine => L-Serine. O-Phospho-L-serine + H2O <=> L-Serine + Orthophosphate (R00582, EC 3.1.3.3). Catalysed by phosphoserine / homoserine phosphotransferase: CL3_16140.

Formaldehyde assimilation, ribulose monophosphate pathway (module M00345, partly present)
1) D-Ribulose 5-phosphate + Formaldehyde => D-arabino-Hex-3-ulose 6-phosphate. Reaction R05338.
2) D-arabino-Hex-3-ulose 6-phosphate => D-Fructose 6-phosphate. Reaction R05339.
3) D-Fructose 6-phosphate => D-Fructose 1,6-bisphosphate. ATP + D-Fructose 6-phosphate <=> ADP + D-Fructose 1,6-bisphosphate (R00756, EC 2.7.1.11). Catalysed by ATP-dependent phosphofructokinase / diphosphate-dependent phosphofructokinase: CL3_05290.
4) D-Fructose 1,6-bisphosphate <=> D-Glyceraldehyde 3-phosphate. D-Fructose 1,6-bisphosphate <=> Glycerone phosphate + D-Glyceraldehyde 3-phosphate (R01068, EC 4.1.2.13). Catalysed by fructose-bisphosphate aldolase, class II: CL3_26250.

Further reactions
* Acetyl phosphate <=> Acetyl-CoA. Acetyl-CoA + Orthophosphate <=> CoA + Acetyl phosphate (R00230, EC 2.3.1.8). Catalysed by phosphate acetyltransferase: CL3_12840.
